A KEGG organism pathway
Organism: Herbaspirillum seropedicae Z67 (Prokaryotes > Bacteria > Betaproteobacteria > Herbaspirillum)
The steps and any description are KEGG's general ones. This genome's genes are matched to them by orthology.

[Reactions]
- di-trans,poly-cis-Undecaprenyl diphosphate => di-trans,poly-cis-Undecaprenyl phosphate. di-trans,poly-cis-Undecaprenyl diphosphate + H2O <=> di-trans,poly-cis-Undecaprenyl phosphate + Orthophosphate (R05627, EC 3.6.1.27). Catalysed by undecaprenyl-diphosphatase: ACP92_02455, ACP92_02460.
- N-Acetyl-alpha-D-glucosaminyl-diphospho-ditrans,octacis-undecaprenol + UDP-N-acetyl-D-mannosamine => N-Acetyl-beta-D-mannosaminyl-(1->4)-N-acetyl-alpha-D-glucosaminyl-diphospho-ditrans,octacis-undecaprenol. UDP-N-acetyl-D-mannosamine + N-Acetyl-alpha-D-glucosaminyl-diphospho-ditrans,octacis-undecaprenol <=> N-Acetyl-beta-D-mannosaminyl-(1->4)-N-acetyl-alpha-D-glucosaminyl-diphospho-ditrans,octacis-undecaprenol + UDP (R06129, EC 2.4.1.187). Catalysed by N-acetylglucosaminyldiphosphoundecaprenol N-acetyl-beta-D-mannosaminyltransferase: ACP92_09985.
- UDP-N-acetyl-alpha-D-glucosamine => UDP-2-acetamido-4-dehydro-2,6-dideoxyglucose. UDP-N-acetyl-alpha-D-glucosamine <=> UDP-2-acetamido-4-dehydro-2,6-dideoxyglucose + H2O (R10266, EC 4.2.1.135). Catalysed by UDP-N-acetylglucosamine 4,6-dehydratase: ACP92_21090.

The pathway described above: Teichoic acid biosynthesis - Herbaspirillum seropedicae Z67
KEGG pathway hsz00552
Class: Metabolism > Glycan biosynthesis and metabolism
